Phenylobacterium-zucineum (paromita98/RECONSTRUCTION-OF-GENOME-SCALE-METABOLIC-MODEL): 2-amino-3-hydroxycyclopent-2-enone biosynthesis
Organism: Phenylobacterium zucineum
3 reactions and 2 genes.

1. Succinyl-CoA:glycine C-succinyl-transferase(decarboxylating), EC 2.3.1.37
   H+ + Glycine + Succinyl-CoA → CO2 + 5-Aminolevulinate + CoA  (cytosol)
   Genes: NC_011144_1_1882499_1881291 or NC_011144_1_3208271_3207063

2. Succinyl-CoA:glycine C-succinyl-transferase(decarboxylating), EC 2.3.1.37
   Glycine + Succinyl-CoA ⇌ CoA + 2-Amino-3-oxoadipate  (cytosol)
   Genes: NC_011144_1_1882499_1881291 or NC_011144_1_3208271_3207063

3. Succinyl-CoA:glycine C-succinyl-transferase(decarboxylating), EC 2.3.1.37
   H+ + 2-Amino-3-oxoadipate → CO2 + 5-Aminolevulinate  (cytosol)
   Genes: NC_011144_1_1882499_1881291 or NC_011144_1_3208271_3207063

Genes: NC_011144_1_1882499_1881291, NC_011144_1_3208271_3207063